One subsystem of Magnetospirillum magneticum AMB-1 SEED model (ModelSEED/ProjectNotebooks), a genome-scale metabolic model of Paramagnetospirillum magneticum: 8 reactions and 7 genes.

- 3 H2O + GTP => PPi + Formate + H+ + 2,5-Diamino-6-(5'-phosphoribosylamino)-4-pyrimidineone in the cytosol. GTP 7,8-8,9-dihydrolase (pyrophosphate-forming) (EC 3.5.4.25), encoded by (peg.2065) or (peg.21).
- H2O + H+ + 2,5-Diamino-6-(5'-phosphoribosylamino)-4-pyrimidineone => NH3 + 5-Amino-6--5-phosphoribosylaminouracil in the cytosol. 2,5-Diamino-6-hydroxy-4-(5-phosphoribosylamino)-pyrimidine (EC 3.5.4.26), encoded by peg.2062.
- NADP + 5-Amino-6--5-phosphoribitylaminouracil <=> NADPH + H+ + 5-Amino-6--5-phosphoribosylaminouracil in the cytosol. 5-amino-6-(5-phosphoribitylamino)uracil:NADP+ 1'-oxidoreductase (EC 1.1.1.193), encoded by peg.2062.
- D-Ribulose5-phosphate => Formate + H+ + 3-4-dihydroxy-2-butanone4-phosphate in the cytosol. 3,4-Dihydroxy-2-butanone 4-phosphate synthase (EC 4.1.99.12), encoded by (peg.2065) or (peg.21).
- 4--1-D-Ribitylamino-5-aminouracil + 3-4-dihydroxy-2-butanone4-phosphate <=> 2 H2O + Phosphate + H+ + 6-7-Dimethyl-8--1-D-ribityllumazine in the cytosol. 6,7-Dimethyl-8-(1-D-ribityl)lumazine:6,7-dimethyl-8-(1-D-ribityl) (EC 2.5.1.9), encoded by peg.2066.
- 2 6-7-Dimethyl-8--1-D-ribityllumazine => Riboflavin + 4--1-D-Ribitylamino-5-aminouracil in the cytosol. 6,7-Dimethyl-8-(1-D-ribityl)lumazine:6,7-dimethyl-8-(1-D-ribityl) (EC 2.5.1.9), encoded by peg.2063 and peg.2064.
- ATP + Riboflavin <=> ADP + FMN in the cytosol. ATP:riboflavin 5'-phosphotransferase (EC 2.7.1.26), encoded by peg.780.
- ATP + FMN => PPi + FAD in the cytosol. ATP:FMN adenylyltransferase (EC 2.7.7.2), encoded by peg.780.

Subsystem: Riboflavin, FMN and FAD metabolism